# Valine, leucine and isoleucine degradation - Arthrobacter sp. 'calajunan' LS16
KEGG pathway arl00280
Organism: Arthrobacter sp. 'calajunan' LS16 (Prokaryotes > Bacteria > Actinomycetota > Arthrobacter)
Derived from the reference map by orthology, which does not show that the pathway is active here.
Only part of this genome's gene assignments is listed here.
Class: Metabolism > Amino acid metabolism

Leucine degradation, leucine => acetoacetate + acetyl-CoA (module M00036, partly present)
1) L-Leucine <=> 4-Methyl-2-oxopentanoate. L-Leucine + 2-Oxoglutarate <=> 4-Methyl-2-oxopentanoate + L-Glutamate (R01090, EC 2.6.1.42). Catalysed by branched-chain amino acid aminotransferase: AFL94_07215.
2) 4-Methyl-2-oxopentanoate + Enzyme N6-(lipoyl)lysine => [Dihydrolipoyllysine-residue (2-methylpropanoyl)transferase] S-(3-methylbutanoyl)dihydrolipoyllysine. 4-Methyl-2-oxopentanoate + Thiamin diphosphate <=> 3-Methyl-1-hydroxybutyl-ThPP + CO2 (R07601, EC 1.2.4.4). Catalysed by 2-oxoisovalerate dehydrogenase E1 component subunit alpha: AFL94_04550, AFL94_12490, AFL94_14705; 2-oxoisovalerate dehydrogenase E1 component subunit beta: AFL94_04555, AFL94_12485, AFL94_14700. Then: 3-Methyl-1-hydroxybutyl-ThPP + Enzyme N6-(lipoyl)lysine <=> [Dihydrolipoyllysine-residue (2-methylpropanoyl)transferase] S-(3-methylbutanoyl)dihydrolipoyllysine + Thiamin diphosphate (R07602, EC 1.2.4.4). Catalysed by 2-oxoisovalerate dehydrogenase E1 component subunit alpha: AFL94_04550, AFL94_12490, AFL94_14705; 2-oxoisovalerate dehydrogenase E1 component subunit beta: AFL94_04555, AFL94_12485, AFL94_14700.
3) [Dihydrolipoyllysine-residue (2-methylpropanoyl)transferase] S-(3-methylbutanoyl)dihydrolipoyllysine => 3-Methylbutanoyl-CoA + Enzyme N6-(dihydrolipoyl)lysine. 3-Methylbutanoyl-CoA + Enzyme N6-(dihydrolipoyl)lysine <=> CoA + [Dihydrolipoyllysine-residue (2-methylpropanoyl)transferase] S-(3-methylbutanoyl)dihydrolipoyllysine (R04097, EC 2.3.1.168). Catalysed by 2-oxoisovalerate dehydrogenase E2 component (dihydrolipoyl transacylase): AFL94_04560, AFL94_12480, AFL94_14695.
4) Enzyme N6-(dihydrolipoyl)lysine => Enzyme N6-(lipoyl)lysine. Enzyme N6-(dihydrolipoyl)lysine + NAD+ <=> Enzyme N6-(lipoyl)lysine + NADH + H+ (R07618, EC 1.8.1.4). Catalysed by dihydrolipoyl dehydrogenase: AFL94_10740.
5) From the product of step 3: 3-Methylbutanoyl-CoA => 3-Methylcrotonyl-CoA. Reaction R04095.
6) 3-Methylcrotonyl-CoA => 3-Methylglutaconyl-CoA. ATP + 3-Methylcrotonyl-CoA + HCO3- <=> ADP + Orthophosphate + 3-Methylglutaconyl-CoA (R04138, EC 6.4.1.4). Catalysed by 3-methylcrotonyl-CoA carboxylase alpha subunit: AFL94_16050; 3-methylcrotonyl-CoA carboxylase beta subunit: AFL94_16045.
7) 3-Methylglutaconyl-CoA <=> (S)-3-Hydroxy-3-methylglutaryl-CoA. Reaction R02085.
8) (S)-3-Hydroxy-3-methylglutaryl-CoA => Acetoacetate. Reaction R01360.

Further reactions
* Propanoyl-CoA => (S)-Methylmalonyl-CoA. ATP + Propanoyl-CoA + HCO3- <=> ADP + Orthophosphate + (S)-Methylmalonyl-CoA (R01859, EC 6.4.1.3). Catalysed by acetyl-CoA/propionyl-CoA/long-chain acyl-CoA carboxylase, biotin carboxylase, biotin carboxyl carrier protein: AFL94_03080, AFL94_03910; propionyl-CoA/long-chain acyl-CoA carboxylase carboxyl transferase subunit: AFL94_03985.
* 3-Methyl-2-oxobutanoic acid + Thiamin diphosphate => 2-Methyl-1-hydroxypropyl-ThPP. 3-Methyl-2-oxobutanoic acid + Thiamin diphosphate <=> 2-Methyl-1-hydroxypropyl-ThPP + CO2 (R07599, EC 1.2.4.4). Catalysed by 2-oxoisovalerate dehydrogenase E1 component subunit alpha: AFL94_04550, AFL94_12490, AFL94_14705; 2-oxoisovalerate dehydrogenase E1 component subunit beta: AFL94_04555, AFL94_12485, AFL94_14700.
* 2-Methyl-1-hydroxypropyl-ThPP + Enzyme N6-(lipoyl)lysine <=> [Dihydrolipoyllysine-residue (2-methylpropanoyl)transferase] S-(2-methylpropanoyl)dihydrolipoyllysine + Thiamin diphosphate (R07600, EC 1.2.4.4). Catalysed by 2-oxoisovalerate dehydrogenase E1 component subunit alpha: AFL94_04550, AFL94_12490, AFL94_14705; 2-oxoisovalerate dehydrogenase E1 component subunit beta: AFL94_04555, AFL94_12485, AFL94_14700.
* (S)-3-Methyl-2-oxopentanoic acid + Thiamin diphosphate => 2-Methyl-1-hydroxybutyl-ThPP. (S)-3-Methyl-2-oxopentanoic acid + Thiamin diphosphate <=> 2-Methyl-1-hydroxybutyl-ThPP + CO2 (R07603, EC 1.2.4.4). Catalysed by 2-oxoisovalerate dehydrogenase E1 component subunit alpha: AFL94_04550, AFL94_12490, AFL94_14705; 2-oxoisovalerate dehydrogenase E1 component subunit beta: AFL94_04555, AFL94_12485, AFL94_14700.
* Enzyme N6-(lipoyl)lysine + 2-Methyl-1-hydroxybutyl-ThPP => [Dihydrolipoyllysine-residue (2-methylpropanoyl)transferase] S-(2-methylbutanoyl)dihydrolipoyllysine + Thiamin diphosphate. 2-Methyl-1-hydroxybutyl-ThPP + Enzyme N6-(lipoyl)lysine <=> [Dihydrolipoyllysine-residue (2-methylpropanoyl)transferase] S-(2-methylbutanoyl)dihydrolipoyllysine + Thiamin diphosphate (R07604, EC 1.2.4.4). Catalysed by 2-oxoisovalerate dehydrogenase E1 component subunit alpha: AFL94_04550, AFL94_12490, AFL94_14705; 2-oxoisovalerate dehydrogenase E1 component subunit beta: AFL94_04555, AFL94_12485, AFL94_14700.
* [Dihydrolipoyllysine-residue (2-methylpropanoyl)transferase] S-(2-methylbutanoyl)dihydrolipoyllysine => (S)-2-Methylbutanoyl-CoA + Enzyme N6-(dihydrolipoyl)lysine. (S)-2-Methylbutanoyl-CoA + Enzyme N6-(dihydrolipoyl)lysine <=> CoA + [Dihydrolipoyllysine-residue (2-methylpropanoyl)transferase] S-(2-methylbutanoyl)dihydrolipoyllysine (R03174, EC 2.3.1.168). Catalysed by 2-oxoisovalerate dehydrogenase E2 component (dihydrolipoyl transacylase): AFL94_04560, AFL94_12480, AFL94_14695.
* (S)-2-Methylbutanoyl-CoA => 2-Methylbut-2-enoyl-CoA. (S)-2-Methylbutanoyl-CoA + Acceptor <=> 2-Methylbut-2-enoyl-CoA + Reduced acceptor (R03172, EC 1.3.8.5). Catalysed by short-chain 2-methylacyl-CoA dehydrogenase: AFL94_04615.
* 2-Methylacetoacetyl-CoA => Propanoyl-CoA + Acetyl-CoA. Propanoyl-CoA + Acetyl-CoA <=> CoA + 2-Methylacetoacetyl-CoA (R00927, EC 2.3.1.16). Catalysed by acetyl-CoA acyltransferase: AFL94_10500.
* Acetyl-CoA <=> Acetoacetyl-CoA. 2 Acetyl-CoA <=> CoA + Acetoacetyl-CoA (R00238, EC 2.3.1.16, 2.3.1.9). Catalysed by acetyl-CoA C-acetyltransferase: AFL94_07530, AFL94_08105, AFL94_09895, AFL94_14615, AFL94_16410, AFL94_16465, AFL94_17160, AFL94_17580; acetyl-CoA acyltransferase: AFL94_10500.
* [Dihydrolipoyllysine-residue (2-methylpropanoyl)transferase] S-(2-methylpropanoyl)dihydrolipoyllysine => 2-Methylpropanoyl-CoA + Enzyme N6-(dihydrolipoyl)lysine. 2-Methylpropanoyl-CoA + Enzyme N6-(dihydrolipoyl)lysine <=> CoA + [Dihydrolipoyllysine-residue (2-methylpropanoyl)transferase] S-(2-methylpropanoyl)dihydrolipoyllysine (R02662, EC 2.3.1.168). Catalysed by 2-oxoisovalerate dehydrogenase E2 component (dihydrolipoyl transacylase): AFL94_04560, AFL94_12480, AFL94_14695.
* 2-Methylpropanoyl-CoA => 2-Methylprop-2-enoyl-CoA. 2-Methylpropanoyl-CoA + Acceptor <=> 2-Methylprop-2-enoyl-CoA + Reduced acceptor (R02661, EC 1.3.8.5). Catalysed by short-chain 2-methylacyl-CoA dehydrogenase: AFL94_04615.
* (S)-3-Hydroxyisobutyrate <=> (S)-Methylmalonate semialdehyde. (S)-3-Hydroxyisobutyrate + NAD+ <=> (S)-Methylmalonate semialdehyde + NADH + H+ (R05066, EC 1.1.1.31). Catalysed by 3-hydroxyisobutyrate dehydrogenase: AFL94_00930, AFL94_14420.
* (S)-Methylmalonate semialdehyde => Methylmalonate. (S)-Methylmalonate semialdehyde + NAD+ + H2O <=> Methylmalonate + NADH + H+ (R03869, EC 1.2.1.3). Catalysed by aldehyde dehydrogenase (NAD+): AFL94_00265, AFL94_15395, AFL94_15830.
* Acetoacetate <=> Acetoacetyl-CoA. Succinyl-CoA + Acetoacetate <=> Succinate + Acetoacetyl-CoA (R00410, EC 2.8.3.5). Catalysed by 3-oxoacid CoA-transferase subunit A: AFL94_14605; 3-oxoacid CoA-transferase subunit B: AFL94_14610.
* Acetoacetate => Acetoacetyl-CoA. ATP + Acetoacetate + CoA <=> AMP + Diphosphate + Acetoacetyl-CoA (R01357, EC 6.2.1.16). Catalysed by acetoacetyl-CoA synthetase: AFL94_17495.
* L-Valine <=> 3-Methyl-2-oxobutanoic acid. L-Valine + 2-Oxoglutarate <=> 3-Methyl-2-oxobutanoic acid + L-Glutamate (R01214, EC 2.6.1.42). Catalysed by branched-chain amino acid aminotransferase: AFL94_07215.
* 2-Methyl-3-oxopropanoate => Propanoyl-CoA. 2-Methyl-3-oxopropanoate + CoA + NAD+ <=> Propanoyl-CoA + CO2 + NADH + H+ (R00922, EC 1.2.1.27). Catalysed by malonate-semialdehyde dehydrogenase (acetylating) / methylmalonate-semialdehyde dehydrogenase: AFL94_13325, AFL94_16795.
* L-Isoleucine <=> (S)-3-Methyl-2-oxopentanoic acid. L-Isoleucine + 2-Oxoglutarate <=> (S)-3-Methyl-2-oxopentanoic acid + L-Glutamate (R02199, EC 2.6.1.42). Catalysed by branched-chain amino acid aminotransferase: AFL94_07215.
* L-3-Aminoisobutanoate <=> (S)-Methylmalonate semialdehyde. L-3-Aminoisobutanoate + 2-Oxoglutarate <=> (S)-Methylmalonate semialdehyde + L-Glutamate (R04188, EC 2.6.1.22). Catalysed by 4-aminobutyrate aminotransferase / (S)-3-amino-2-methylpropionate transaminase / 5-aminovalerate transaminase: AFL94_02775, AFL94_12405.
